AGORA2 Staphylococcus aureus subsp aureus NCTC 8325: Terpenoid backbone biosynthesis
Organism: Staphylococcus aureus subsp aureus NCTC 8325
7 reactions and 5 genes.

- 2-trans,6-trans,10-trans-geranylgeranyl diphosphate(3-) + Isopentenyl diphosphate -> all-trans-Pentaprenyl diphosphate + Diphosphate in the cytosol. geranylgeranyltranstransferase (EC 2.5.1.81), encoded by SAOUHSC_01486 or SAOUHSC_01488.
- Isopentenyl diphosphate + all-trans-Pentaprenyl diphosphate -> all-trans-Hexaprenyl diphosphate + Diphosphate in the cytosol. trans-pentaprenyltranstransferase (EC 2.5.1.90), encoded by SAOUHSC_01486 or SAOUHSC_01488.
- all-trans-Hexaprenyl diphosphate + Isopentenyl diphosphate -> all-trans-Heptaprenyl diphosphate + Diphosphate in the cytosol. trans-hexaprenyltranstransferase (EC 2.5.1.30), encoded by SAOUHSC_01486 and SAOUHSC_01488.
- all-trans-Heptaprenyl diphosphate + Isopentenyl diphosphate -> all-trans-Octaprenyl diphosphate + Diphosphate in the cytosol. all-trans-Heptaprenyltransferase (EC 2.5.1.90), no gene assigned.
- 2-C-methyl-D-erythritol 4-phosphate + CTP + H+ -> 4-(cytidine 5-diphospho)-2-C-methyl-D-erythritol + Diphosphate in the cytosol. 2-C-methyl-D-erythritol 4-phosphate cytidylyltransferase (EC 2.7.7.60), encoded by SAOUHSC_00220 or ispD.
- 4-(cytidine 5-diphospho)-2-C-methyl-D-erythritol + ATP -> 2-phospho-4-(cytidine 5-diphospho)-2-C-methyl-D-erythritol + ADP + H+ in the cytosol. 4-(cytidine 5-diphospho)-2-C-methyl-D-erythritol kinase (EC 2.7.1.148), encoded by ipk.
- Farnesyl diphosphate + 4 Isopentenyl diphosphate -> all-trans-Heptaprenyl diphosphate + 4 Diphosphate in the cytosol. prenyl transferase (EC 2.5.1.30), no gene assigned.

Genes: ipk, SAOUHSC_01486, SAOUHSC_01488, SAOUHSC_00220, ispD